Cysteine Metabolism in an organism or community that the file does not name
Subsystem of ModelinRefCondition_f6p_c (bgoli/cbmpy-dev), a genome-scale metabolic model of an organism or community that the file does not name. It holds 6 reactions.
The model file names no subsystems; reactions are grouped by the subsystem or pathway that their identifiers have in BiGG, VMH, KEGG or MetaCyc, so a group may be only a fragment of its pathway.

- ATP + Adenosine 5'-phosphosulfate => ADP + H+ + 3'-Phosphoadenylyl sulfate in the cytosol. adenylyl-sulfate kinase (EC 2.7.1.25), no gene assigned.
- 3'-Phosphoadenylyl sulfate + Reduced thioredoxin => 2 H+ + Adenosine 3',5'-bisphosphate + Sulfite + Oxidized thioredoxin in the cytosol. phosphoadenylyl-sulfate reductase (thioredoxin) (EC 1.8.4.8), no gene assigned.
- H2O + Adenosine 3',5'-bisphosphate => Phosphate + AMP in the cytosol. 3',5'-bisphosphate nucleotidase (EC 3.1.3.7, 3.1.3.97), no gene assigned.
- Cys-Gly + H2O => Glycine + L-Cysteine in the cytosol. Alanyl aminopeptidase (cys-gly) (EC 3.4.11.1, 3.4.11.2, 3.4.11.23), no gene assigned.
- 2-Oxoglutarate + L-Cysteine <=> L-Glutamate + Mercaptopyruvate in the cytosol. cysteine transaminase (EC 2.6.1.1, 2.6.1.3), no gene assigned.
- O-Acetyl-L-serine + Hydrogen sulfide => H+ + Acetate + L-Cysteine in the cytosol. cysteine synthase (EC 2.5.1.47, 2.5.1.65), no gene assigned.